AGORA2 Salmonella enterica subsp enterica serovar Typhi str CR0044: Methionine and cysteine metabolism
Organism: Salmonella enterica subsp enterica serovar Typhi str CR0044
29 reactions and 37 genes.

1. Methyltransferase, EC 2.1.1.-
   5 Methyltetrahydropteroyltri L glutamate + S-Adenosyl-L-homocysteine + H+ ⇌ S-Adenosyl-L-methionine + Tetrahydropteroyltri L glutamate  (cytosol)
   Genes: Y3Y_RS0122070 or WP_000154198.1
   MetaNetX MNXR29256

2. S-adenosyl-L-methionine:S-adenosyl-L-methionine 3-amino-3-carboxypropyltransferase
   3 S-Adenosyl-L-methionine ⇌ 3 5-Methylthioadenosine + 4 H+ + Nicotianamine  (cytosol)
   Genes: Y3Y_RS0113825 or WP_000097876.1

3. Adenosylhomocysteinase, EC 3.3.1.1
   S-Adenosyl-L-homocysteine + H2O ⇌ Adenosine + L-homocysteine  (cytosol)
   Genes: WP_001007162.1
   MetaNetX MNXR578

4. Cystathionine Beta-Synthase, EC 4.2.1.22
   L-homocysteine + L-serine → L-cystathionine + H2O  (cytosol)
   Genes: 1176488.3.2819_7.peg or 1176488.3.2829_5.peg
   Rhea 10115; KEGG R01290; MetaNetX MNXR97019

5. cystathionine b-lyase, EC 4.4.1.8
   L-cystathionine + H2O → L-homocysteine + Ammonium + Pyruvate  (cytosol)
   Genes: Y3Y_RS0104190 or WP_000130268.1
   MetaNetX MNXR93712

6. Methionine Synthase, EC 2.1.1.13
   5-Methyltetrahydrofolate + L-homocysteine → H+ + L-methionine + 5,6,7,8-Tetrahydrofolate  (cytosol)
   Genes: 1176488.3.2028.peg
   Rhea 11175; KEGG R00946; MetaNetX MNXR101481

7. Methionine Adenosyltransferase, EC 2.5.1.6
   ATP + H2O + L-methionine → S-Adenosyl-L-methionine + phosphate + Diphosphate  (cytosol)
   Genes: Y3Y_RS0111505
   Rhea 21083; KEGG R00177; MetaNetX MNXR101407

8. methionine g lyase, EC 4.4.1.11
   H2O + L-methionine → 2-Oxobutanoate + Methanethiol + Ammonium  (cytosol)
   Genes: Y3Y_RS0104430
   MetaNetX MNXR83302

9. O-succinylhomoserine lyase (elimination), reversible, EC 4.2.99.9
   H2O + O-Succinyl-L-homoserine ⇌ 2-Oxobutanoate + H+ + Ammonium + Succinate  (cytosol)
   Genes: WP_000197208.1 or Y3Y_RS0105440 or Y3Y_RS0108250
   MetaNetX MNXR84197

10. O-succinylhomoserine lyase reversible, EC 4.2.99.9
   L-cysteine + O-Succinyl-L-homoserine ⇌ L-cystathionine + H+ + Succinate  (cytosol)
   Genes: WP_000197208.1 or Y3Y_RS0105440 or Y3Y_RS0108250
   MetaNetX MNXR15065

11. L-methionine methanethiol-lyase
   L-methionine ⇌ 2-Aminobut-2-enoate + Methanethiol  (cytosol)
   Genes: Y3Y_RS0104430

12. L-methionine-S-oxide reductase, reversible, EC 1.8.4.13, 1.8.4.14
   L-Methionine Sulfoxide + Reduced thioredoxin ⇌ H2O + L-methionine + Oxidized thioredoxin  (cytosol)
   Genes: Y3Y_RS0110670
   MetaNetX MNXR83306

13. cysteine synthase (Thiosulfate), EC 2.5.1.47
   O-Acetyl-L-serine + Reduced thioredoxin + thiosulfate(2-) ⇌ Acetate + L-cysteine + H+ + Sulfite + Oxidized thioredoxin  (cytosol)
   Genes: Y3Y_RS0113825 or WP_000097876.1
   MetaNetX MNXR82091

14. Cysteine Desulfhydrase, EC 4.4.1.1
   L-cysteine + H2O → Hydrogen sulfide + Ammonium + Pyruvate  (cytosol)
   Genes: WP_000130268.1 or Y3Y_RS0104190
   MetaNetX MNXR82085

15. cysteine synthase, EC 2.5.1.47
   O-Acetyl-L-serine + Hydrogen sulfide → Acetate + L-cysteine + H+  (cytosol)
   Genes: 1176488.3.2819_7.peg or 1176488.3.2829_5.peg
   MetaNetX MNXR30965

16. Cysteine Transaminase, EC 2.6.1.1, 2.6.1.3
   2-Oxoglutarate + L-cysteine ⇌ L-glutamate + 3-mercaptopyruvate  (cytosol)
   Genes: WP_000612083.1
   KEGG R00896; MetaNetX MNXR96990

17. 2-keto-4-methylthiobutyrate transamination, EC 2.6.1.5, 2.6.1.57
   2-keto-4-methylthiobutyrate + L-glutamate → 2-Oxoglutarate + L-methionine  (cytosol)
   Genes: Y3Y_RS0119410
   KEGG R07396; MetaNetX MNXR95923

18. 3-Mercaptopyruvate:Cyanide Sulfurtransferase, EC 2.8.1.2
   3-mercaptopyruvate + Sulfite → Pyruvate + thiosulfate(2-)  (cytosol)
   Genes: Y3Y_RS0120575 or WP_000090724.1
   Rhea 21743; KEGG R03105

19. 3-sulfolactate bisulfite-lyase
   3-Sulfolactate ⇌ H+ + Pyruvate + Sulfite  (cytosol)
   Genes: Y3Y_RS0104845 or WP_001237787.1

20. 3-Mercaptolactate:NAD+ Oxidoreductase, EC 1.1.1.27
   3-Mercaptolactate + NAD+ ⇌ H+ + 3-mercaptopyruvate + NADH  (cytosol)
   Genes: Y3Y_RS0100590
   MetaNetX MNXR69411

21. 3-Mercaptopyruvate Sulfurtransferase, EC 2.8.1.2
   hydrogen cyanide + 3-mercaptopyruvate → H+ + Pyruvate + thiocyanate  (cytosol)
   Genes: Y3Y_RS0120575 or WP_000090724.1
   KEGG R03106; MetaNetX MNXR101422

22. O-Acetyl-L-homoserine succinate-lyase (adding cysteine), EC 2.5.1.48
   O-Acetyl-L-homoserine + L-cysteine → Acetate + L-cystathionine + H+  (cytosol)
   Genes: 1176488.3.1110.peg
   MetaNetX MNXR79604

23. 5 methyltetrahydropteroyltriglutamate homocysteine S methyltransferase, EC 2.1.1.14
   5 Methyltetrahydropteroyltri L glutamate + L-homocysteine → L-methionine + Tetrahydropteroyltri L glutamate  (cytosol)
   Genes: 1176488.3.4425_18.peg
   MetaNetX MNXR7613

24. S-adenosylhomocysteine nucleosidase reversible, EC 3.2.2.9
   S-Adenosyl-L-homocysteine + H2O ⇌ Adenine + S-Ribosyl-L-homocysteine  (cytosol)
   Genes: Y3Y_RS0111665 and Y3Y_RS0111665
   MetaNetX MNXR579

25. S-ribosylhomocysteine cleavage enzyme, EC 4.4.1.21
   S-Ribosyl-L-homocysteine → 4,5-dihydroxy-2,3-pentanedione + L-homocysteine  (cytosol)
   Genes: WP_001130194.1 or Y3Y_RS0121430
   MetaNetX MNXR4623

26. homoserine O-succinyltransferase, EC 2.3.1.46
   L-homoserine + Succinyl-CoA → CoA + O-Succinyl-L-homoserine  (cytosol)
   Genes: 1176488.3.2196.peg
   MetaNetX MNXR3051

27. RE3009C
   Phosphoadenosine phosphosulfate + Reduced thioredoxin → 2 H+ + adenosine 3,5-bismonophosphate(4-) + Sulfite + Oxidized thioredoxin  (cytosol)
   Genes: (Y3Y_RS0112930 and unknown gene) or WP_000534681.1
   MetaNetX MNXR83571

28. Serine acetyltransferase (EC 2.3.1.30)
   Acetyl-CoA + L-serine → O-Acetyl-L-serine + CoA  (cytosol)
   Genes: 1176488.3.121_1.peg
   MetaNetX MNXR4808

29. L-Serine Ammonia-Lyase Ec:4.3.1.17
   L-serine → Ammonium + Pyruvate  (cytosol)
   Genes: WP_000622070.1 or ((Y3Y_RS0112760 or Y3Y_RS0102375 or Y3Y_RS0108505 or Y3Y_RS0120355) and (Y3Y_RS0120355 or Y3Y_RS0108505 or Y3Y_RS0112760 or Y3Y_RS0102375))
   MetaNetX MNXR84190

Genes: Y3Y_RS0122070, WP_000154198.1, WP_001007162.1, Y3Y_RS0111665, Y3Y_RS0113825, WP_000097876.1, WP_000130268.1, Y3Y_RS0104190, 1176488.3.2819_7.peg, 1176488.3.2829_5.peg, WP_000612083.1, Y3Y_RS0120575, WP_000090724.1, 1176488.3.2196.peg, Y3Y_RS0100590, Y3Y_RS0111505, 1176488.3.1110.peg, Y3Y_RS0104430, 1176488.3.2028.peg, Y3Y_RS0110670, 1176488.3.4425_18.peg, Y3Y_RS0112930, WP_000534681.1, WP_001130194.1, Y3Y_RS0121430, 1176488.3.121_1.peg, WP_000197208.1, Y3Y_RS0105440, Y3Y_RS0108250, Y3Y_RS0104845, WP_001237787.1, Y3Y_RS0119410, WP_000622070.1, Y3Y_RS0112760, Y3Y_RS0102375, Y3Y_RS0108505, Y3Y_RS0120355